Sulfur cycle - Ralstonia solanacearum UY031
KEGG pathway rsy01320
Organism: Ralstonia solanacearum UY031 (Prokaryotes > Bacteria > Betaproteobacteria > Ralstonia)
Derived from the reference map by orthology, which does not show that the pathway is active here.
Only part of this genome's gene assignments is listed here.
Class: Pathway map

[Assimilatory sulfate reduction, sulfate => H2S (module M00176, partly present)]
1. Sulfate => Adenylyl sulfate. ATP + Sulfate <=> Diphosphate + Adenylyl sulfate (R00529, EC 2.7.7.4). Catalysed by sulfate adenylyltransferase subunit 1: cysN (RSUY_25000); sulfate adenylyltransferase subunit 2: cysD (RSUY_25010).
2. Adenylyl sulfate => 3'-Phosphoadenylyl sulfate. ATP + Adenylyl sulfate <=> ADP + 3'-Phosphoadenylyl sulfate (R00509, EC 2.7.1.25). Catalysed by adenylylsulfate kinase: cysC_1 (RSUY_02580), cysC_2 (RSUY_02790), cysC_3 (RSUY_33440).
3. 3'-Phosphoadenylyl sulfate => Sulfite. Thioredoxin + 3'-Phosphoadenylyl sulfate <=> Thioredoxin disulfide + Sulfite + Adenosine 3',5'-bisphosphate (R02021, EC 1.8.4.8). Catalysed by phosphoadenosine phosphosulfate reductase: cysH (RSUY_25020).
4. Sulfite => Hydrogen sulfide. Hydrogen sulfide + 3 NADP+ + 3 H2O <=> Sulfite + 3 NADPH + 3 H+ (R00858, EC 1.8.1.2). Catalysed by sulfite reductase (NADPH) hemoprotein beta-component: sir (RSUY_25040).

[Further reactions]
Thiosulfate => Sulfate. Thiosulfate + 5 H2O + 8 Ferricytochrome c <=> 2 Sulfate + 8 Ferrocytochrome c + 10 H+ (R10151). Catalysed by L-cysteine S-thiosulfotransferase: RSUY_02440.
Hydrogen sulfide => Sulfur. Hydrogen sulfide + 2 Ferricytochrome c <=> Sulfur + 2 Ferrocytochrome c + 2 H+ (R09499, EC 1.8.2.3). Catalysed by sulfide dehydrogenase [flavocytochrome c] flavoprotein chain: fccB (RSUY_02370); cytochrome subunit of sulfide dehydrogenase: fccA (RSUY_02360).

[Modules complete in this genome]
Sulfur oxidation, SOX system, thiosulfate => sulfate (M00595)
Sulfide oxidation, sulfide => sulfur (M00985)
